AGORA2 Escherichia coli P0302308 14: genome-scale metabolic model of Escherichia coli P0302308 14 (version 2.01)
AGORA2 reconstructs the metabolism of human-associated microbes: drafts from KBase/ModelSEED refined with the DEMETER pipeline (Heinken et al. 2023, PMID 36658342).

The model has 3179 reactions, 2591 metabolites and 919 genes. Metabolites by compartment: cytosol 1489, extracellular space 551, periplasm 551.

Subsystems (reactions, genes):
- Transport, periplasmatic: 1138, 0
- Exchange/demand reaction: 573, 105
- Glycerophospholipid metabolism: 190, 28
- Drug metabolism: 185, 4
- Fatty acid synthesis: 127, 10
- Nucleotide interconversion: 73, 46
- Reactions with no subsystem: 38, 12
- Cell wall biosynthesis: 36, 23
- Arginine and proline metabolism: 35, 30
- Glycolysis/gluconeogenesis: 33, 45
- Valine, leucine, and isoleucine metabolism: 30, 30
- Lipopolysaccharide biosynthesis: 30, 22
- Ubiquinone and other terpenoid-quinone biosynthesis: 28, 17
- Phenylalanine metabolism: 27, 27
- Pentose phosphate pathway: 27, 23
- Citric acid cycle: 25, 36
- Pyruvate metabolism: 24, 38
- Folate metabolism: 24, 20
- Pyrimidine synthesis: 23, 17
- Glycine, serine, alanine, and threonine metabolism: 22, 27
- Vitamin B12 metabolism: 21, 13
- Methionine and cysteine metabolism: 20, 21
- Starch and sucrose metabolism: 20, 14
- Peptide metabolism: 18, 8
- NAD metabolism: 18, 15
- Fructose and mannose metabolism: 18, 16
- Pentose and glucuronate interconversions: 17, 17
- Biotin metabolism: 17, 9
- Terpenoid backbone biosynthesis: 16, 9
- Glyoxylate and dicarboxylate metabolism: 16, 24
- Lysine metabolism: 15, 11
- Purine catabolism: 15, 16
- Thiamine metabolism: 14, 14
- Vitamin B2 metabolism: 14, 13
- Vitamin B6 metabolism: 13, 13
- Aminosugar metabolism: 13, 13
- Purine synthesis: 13, 12
- Propanoate metabolism: 12, 16
- CoA synthesis: 12, 10
- Histidine metabolism: 12, 9
- Pyrimidine catabolism: 12, 7
- Glutamate metabolism: 11, 19
- Tryptophan metabolism: 11, 12
- Galactose metabolism: 11, 11
- Butanoate metabolism: 10, 9
- Fatty acid oxidation: 10, 7
- Alanine and aspartate metabolism: 10, 12
- Heme synthesis: 9, 8
- Glutathione metabolism: 8, 13
- Sulfur metabolism: 8, 10
- Tyrosine metabolism: 7, 8
- Urea cycle: 7, 11
- Ascorbate and aldarate metabolism: 6, 4
- Nitrogen metabolism: 6, 3
- Unassigned: 5, 3
- Nucleotide salvage pathway: 4, 4
- Others: 4, 4
- Cholesterol metabolism: 4, 3
- Bile acid metabolism: 3, 0
- Tetrahydrobiopterin metabolism: 3, 2
- Plant polysaccharide degradation: 3, 1
- Inositol phosphate metabolism: 3, 1
- ROS detoxification: 3, 6
- Aminobenzoate degradation: 2, 2
- Beta-alanine metabolism: 2, 2
- Biosynthesis of siderophore group nonribosomal peptides: 2, 2
- Nucleotide sugar metabolism: 2, 5
- tRNA Charging: 2, 2
- Carbon fixation pathways in prokaryotes: 1, 2
- Benzoate degradation: 1, 0
- Transport, extracellular: 1, 0
- Heparan sulfate degradation: 1, 2
- Miscellaneous: 1, 2
- Squalene and cholesterol synthesis: 1, 1
- Oxidative phosphorylation: 1, 1
- Selenoamino acid metabolism: 1, 1
- Naphthalene degradation: 1, 1